Model Exported from COBRA Toolbox (emilpaulitz/PCM): Glycolysis / Gluconeogenesis
Organism: an organism or community that the file does not name
16 reactions and 47 genes.

reaction | equation | compartment | EC | gene rule | PMID
2-phospho-D-glycerate hydro-lyase (phosphoenolpyruvate-forming) | 2-Phosphoglycerate ⇌ H2O, water + Phosphoenolpyruvate | chloroplast | 4.2.1.11 | KIW84_010695 or lcl_JAMSHJ010000001.1_prot_KAI5441328.1_1004 | -
acetaldehyde:NAD+ oxidoreductase | H2O, water + NAD+ + Acetaldehyde → NADH + Acetate + 2 H+, proton | chloroplast | 1.2.1.3, 1.2.1.5 | KIW84_071226 | -
Acetate:CoA ligase (AMP-forming) | Adenosine 5-triphosphate + CoA + Acetate → Diphosphate, Pyrophosphate + Adenosine 5-monophosphate + [FA0705] CoA 2:0 [Acetyl coenzyme A] | chloroplast | 6.2.1.1 | lcl_JAMSHJ010000003.1_prot_KAI5427876.1_4266 | -
pyruvate:pyruvate acetaldehydetransferase (decarboxylating); | 2 Pyruvate + H+, proton → CO2, carbon dioxide + 2-Acetolactate | chloroplast | 2.2.1.6 | KIW84_015474 or KIW84_051701 or KIW84_051704 or lcl_JAMSHJ010000005.1_prot_KAI5404646.1_2439 or lcl_JAMSHJ010000005.1_prot_KAI5404649.1_2442 | -
ATP:D-fructose-6-phosphate 1-phosphotransferase | Adenosine 5-triphosphate + H+, proton + D-Fructose 6-phosphate → Adenosine 5-diphosphate + Fructose 1,6-bisphosphate | chloroplast | 2.7.1.11 | KIW84_023017 or KIW84_043441 or KIW84_064640 or lcl_JAMSHJ010000004.1_prot_KAI5419269.1_4945 or lcl_JAMSHJ010000006.1_prot_KAI5399357.1_6711 | -
Pyr kinase | Adenosine 5-diphosphate + Phosphoenolpyruvate + H+, proton → Adenosine 5-triphosphate + Pyruvate | chloroplast | 2.7.1.40 | (lcl_JAMSHJ010000001.1_prot_KAI5443860.1_3535 and lcl_JAMSHJ010000006.1_prot_KAI5397783.1_5136) or (lcl_JAMSHJ010000006.1_prot_KAI5397783.1_5136 and lcl_JAMSHJ010000001.1_prot_KAI5443859.1_3536) | -
ATP:pyruvate,phosphate phosphotransferase | Adenosine 5-triphosphate + Orthophosphate + Pyruvate → Diphosphate, Pyrophosphate + Adenosine 5-monophosphate + Phosphoenolpyruvate + H+, proton | chloroplast | 2.7.9.1 | KIW84_041071 or lcl_JAMSHJ010000004.1_prot_KAI5415889.1_1565 or lcl_JAMSHJ010000004.1_prot_KAI5415890.1_1566 or lcl_JAMSHJ010000004.1_prot_KAI5415894.1_1570 | -
alpha-D-Glucose 1-phosphate 1,6-phosphomutase | 2 H+, proton + Glucose 1-phosphate ⇌ alpha-D-Glucose 6-phosphate | chloroplast | 5.4.2.2 | KIW84_065481 or lcl_JAMSHJ010000006.1_prot_KAI5400611.1_7964 | -
enzyme N6-(dihydrolipoyl)lysine:NAD+ oxidoreductase | NAD+ + Enzyme N6-(dihydrolipoyl)lysine ⇌ NADH + H+, proton + Enzyme N6-(lipoyl)lysine | chloroplast | 1.8.1.4 | (lcl_JAMSHJ010000004.1_prot_KAI5414563.1_239 or lcl_JAMSHJ010000004.1_prot_KAI5414564.1_240 or lcl_JAMSHJ010000004.1_prot_KAI5414565.1_241) and lcl_JAMSHJ010000004.1_prot_KAI5415505.1_1181 and lcl_JAMSHJ010000002.1_prot_KAI5439568.1_7063 and (lcl_JAMSHJ010000006.1_prot_KAI5393494.1_847 or lcl_JAMSHJ010000006.1_prot_KAI5393495.1_848) | -
ethanol:NAD+ oxidoreductase | NAD+ + Ethanol ⇌ NADH + H+, proton + Acetaldehyde | chloroplast | 1.1.1.1, 1.1.1.71 | KIW84_034205 | -
(S)-lactate:NAD+ oxidoreductase | NAD+ + (S)-Lactate ⇌ NADH + Pyruvate + 2 H+, proton | chloroplast | 1.1.1.27 | Potri.003G111200 or Potri.001G122400 | -
ATP:pyruvate,water phosphotransferase | H2O, water + Adenosine 5-triphosphate + Pyruvate → Orthophosphate + Adenosine 5-monophosphate + Phosphoenolpyruvate + 2 H+, proton | chloroplast | 2.7.9.2 | GRMZM2G412611_T01.CDS | -
rxn00544 | ThPP, Thiamine pyrophosphate + Acetaldehyde → 2-(alpha-Hydroxyethyl)thiamine diphosphate | chloroplast | 4.1.1.1 | - | -
2-(alpha-Hydroxyethyl)thiamine diphosphate:lipoamide | 2-(alpha-Hydroxyethyl)thiamine diphosphate + Enzyme N6-(lipoyl)lysine ⇌ ThPP, Thiamine pyrophosphate + (R)-N6-(S8-acetyldihydrolipoyl)-L-lysine residue | chloroplast | 1.2.4.1 | KIW84_023396 or KIW84_030066 or KIW84_045578 or KIW84_072048 or lcl_JAMSHJ010000003.1_prot_KAI5423701.1_91 or lcl_JAMSHJ010000004.1_prot_KAI5422164.1_7840 or lcl_JAMSHJ010000007.1_prot_KAI5385300.1_2896 | -
D-glyceraldehyde-3-phosphate aldose-ketose-isomerase | Glyceraldehyde 3-phosphate ⇌ Dihydroxyacetone phosphate | chloroplast | 5.3.1.1 | KIW84_031555 or lcl_JAMSHJ010000003.1_prot_KAI5425780.1_2170 | -
D-phosphoglycerate 2,3-phosphomutase | 2-Phosphoglycerate ⇌ 3-Phosphoglycerate | chloroplast | 5.4.2.11, 5.4.2.12 | KIW84_053977 or lcl_JAMSHJ010000005.1_prot_KAI5407947.1_5741 or lcl_JAMSHJ010000005.1_prot_KAI5407948.1_5740 or lcl_JAMSHJ010000007.1_prot_KAI5384409.1_2005 | -